One subsystem of output (mishakula-group/BioEMMA_article), a genome-scale metabolic model of an organism or community that the file does not name: 5 reactions and 6 genes.

reaction | equation | compartment | EC | gene rule | PMID
Glycerone phosphate phosphohydrolase (alkaline optimum) | H2O + Glycerone-phosphate -> Phosphate + Glycerone | cytosol | 3.1.3.1 | GJPNBCKF_00222 or GJPNBCKF_00422 or GJPNBCKF_00796 or GJPNBCKF_01745 or GJPNBCKF_02455 or GJPNBCKF_03604 | -
thiamin monophosphate phosphohydrolase | H2O + Thiamine phosphate -> Phosphate + Thiamin | cytosol | 3.1.3.1 | GJPNBCKF_00222 or GJPNBCKF_00422 or GJPNBCKF_00796 or GJPNBCKF_01745 or GJPNBCKF_02455 or GJPNBCKF_03604 | -
4-Nitrophenyl phosphate phosphohydrolase | H2O + 4-Nitrophenyl phosphate -> Phosphate + PNP | cytosol | 3.1.3.1 | GJPNBCKF_00222 or GJPNBCKF_00422 or GJPNBCKF_00796 or GJPNBCKF_01745 or GJPNBCKF_02455 or GJPNBCKF_03604 | -
2-Amino-4-hydroxy-6-(erythro-1,2,3-trihydroxypropyl) dihydropteridine triphosphate phosphohydrolase (alkaline optimum) | 3 H2O + 7,8-Dihydroneopterin 3'-triphosphate -> 3 Phosphate + 2 H+ + Dihydroneopterin | cytosol | 3.1.3.1 | GJPNBCKF_00222 or GJPNBCKF_00422 or GJPNBCKF_00796 or GJPNBCKF_01745 or GJPNBCKF_02455 or GJPNBCKF_03604 | -
alkaline phosphatase | H2O + ethylphosphate -> Phosphate + Ethanol | cytosol | 3.1.3.1 | GJPNBCKF_00222 or GJPNBCKF_00422 or GJPNBCKF_00796 or GJPNBCKF_01745 or GJPNBCKF_02455 or GJPNBCKF_03604 | -

Subsystem: diethylphosphate degradation